Folate biosynthesis in Francisella tularensis subsp. tularensis SCHU S4
Subsystem of KBase model GCF_000008985.1, a genome-scale metabolic model of Francisella tularensis subsp. tularensis SCHU S4. It holds 15 reactions and 8 genes.
The model file names no subsystems; reactions are grouped by the subsystem or pathway that their identifiers have in BiGG, VMH, KEGG or MetaCyc, so a group may be only a fragment of its pathway.

1. 5,6,7,8-tetrahydrobiopterin:NAD+ oxidoreductase (rxn01313_c0), EC 1.5.1.34, 1.6.99.7
   NADH + H+ + Dihydrobiopterin ⇌ NAD + Tetrahydrobiopterin  (cytosol)
   Genes: FTT_0304c

2. 5,6,7,8-tetrahydrobiopterin:NADP+ oxidoreductase (rxn01314_c0), EC 1.5.1.34
   NADPH + H+ + Dihydrobiopterin ⇌ NADP + Tetrahydrobiopterin  (cytosol)
   Genes: FTT_0304c

3. chorismate:L-glutamine aminotransferase (rxn01257_c0), EC 2.6.1.85
   L-Glutamine + Chorismate ⇌ L-Glutamate + ADC  (cytosol)
   Genes: FTT_0946 or ST1801a or FTT_0945

4. 7,8-dihydropteroate:L-glutamate ligase (ADP-forming) (rxn01603_c0), EC 6.3.2.12, 6.3.2.17
   ATP + L-Glutamate + Dihydropteroate → ADP + Phosphate + H+ + Dihydrofolate  (cytosol)
   Genes: FTT_0371c

5. Tetrahydrofolate:L-glutamate gamma-ligase (ADP-forming) (rxn00689_c0), EC 6.3.2.17
   ATP + L-Glutamate + Tetrahydrofolate → ADP + Phosphate + H+ + THF-L-glutamate  (cytosol)
   Genes: FTT_0371c

6. 4-amino-4-deoxychorismate pyruvate-lyase (rxn03841_c0), EC 4.1.3.38
   ADC → Pyruvate + H+ + ABEE  (cytosol)
   Genes: FTT_0945

7. 2-amino-4-hydroxy-6-hydroxymethyl-7,8-dihydropteridine-diphosphate:4-aminobenzoate 2-amino-4-hydroxydihydropteridine-6-methenyltransferase (rxn02201_c0), EC 2.5.1.15
   ABEE + 2-Amino-4-hydroxy-6-hydroxymethyl-7-8-dihydropteridinediphosphate → PPi + H+ + Dihydropteroate  (cytosol)
   Genes: FTT_0942c

8. 2-amino-4-hydroxy-6-hydroxymethyl-7,8-dihydropteridine:4-aminobenzoate 2-amino-4-hydroxydihydropteridine-6-methenyltransferase (rxn02200_c0), EC 2.5.1.15
   ABEE + 6-hydroxymethyl dihydropterin ⇌ H2O + Dihydropteroate  (cytosol)
   Genes: FTT_0942c

9. GTP 8,9-hydrolase (rxn00302_c0), EC 3.5.4.16
   H2O + GTP → Formamidopyrimidine nucleoside triphosphate  (cytosol)
   Genes: FTT_0951c

10. formamidopyrimidine nucleoside triphosphate amidohydrolase (rxn03419_c0), EC 3.5.4.16
   H2O + Formamidopyrimidine nucleoside triphosphate ⇌ Formate + H+ + 2,5-Diaminopyrimidine nucleoside triphosphate  (cytosol)
   Genes: FTT_0951c

11. 2,5-Diaminopyrimidine nucleoside triphosphate mutase (rxn03421_c0), EC 3.5.4.16
   2,5-Diaminopyrimidine nucleoside triphosphate ⇌ 2,5-Diamino-6-(5'-triphosphoryl-3',4'-trihydroxy-2'-oxopentyl)- amino-4-oxopyrimidine  (cytosol)
   Genes: FTT_0951c

12. 2-Amino-4-hydroxy-6-(erythro-1,2,3-trihydroxypropyl) dihydropteridine triphosphate hydrolase (rxn03174_c0), EC 3.5.4.16
   2,5-Diamino-6-(5'-triphosphoryl-3',4'-trihydroxy-2'-oxopentyl)- amino-4-oxopyrimidine → H2O + 7,8-Dihydroneopterin 3'-triphosphate  (cytosol)
   Genes: FTT_0951c

13. 2-Amino-4-hydroxy-6-(erythro-1,2,3-trihydroxypropyl) dihydropteridine triphosphate phosphohydrolase (alkaline optimum) (rxn03167_c0), EC 3.1.3.1
   3 H2O + 7,8-Dihydroneopterin 3'-triphosphate → 3 Phosphate + 3 H+ + Dihydroneopterin  (cytosol)

14. 2-amino-4-hydroxy-6-(D-erythro-1,2,3-trihydroxypropyl)-7,8-dihydropteridine glycolaldehyde-lyase (rxn02504_c0), EC 4.1.2.25
   Dihydroneopterin ⇌ Glycolaldehyde + 6-hydroxymethyl dihydropterin  (cytosol)
   Genes: FTT_0943c

15. ATP:2-amino-4-hydroxy-6-hydroxymethyl-7,8-dihydropteridine 6'-pyrophosphotransferase (rxn02503_c0), EC 2.7.6.3
   ATP + 6-hydroxymethyl dihydropterin ⇌ AMP + H+ + 2-Amino-4-hydroxy-6-hydroxymethyl-7-8-dihydropteridinediphosphate  (cytosol)
   Genes: FTT_0942c